One subsystem of SRR9220241.asm1 (Gibbons-Lab/2021_microbiome_course_data), a genome-scale metabolic model of an organism or community that the file does not name: 4 reactions and 5 genes.
The model file names no subsystems; reactions are grouped by the subsystem or pathway that their identifiers have in BiGG, VMH, KEGG or MetaCyc, so a group may be only a fragment of its pathway.

reaction | equation | compartment | EC | gene rule | PMID
Aldehyde dehydrogenase  formaldehyde  NAD | Formaldehyde + H2O + NAD+ => Formate + 2 H+ + NADH | cytosol | 1.2.1.46 | k141_0_382 or k141_18_341 | -
Formyl coa hydrolase | Formyl-CoA(4-) + H2O => CoA + Formate + H+ | cytosol | 3.1.2.10 | k141_18_442 | -
CMCBTFL | Carboxymycobactin T (R=8 carbon, final carbon is carboxyl group) [cytosol] + Iron (Fe3+) [extracellular space] => Iron(III) chelated carboxymycobactin T (R=8 carbon, final carbon is carboxyl group) [cytosol] | several | - | k141_13_13 and k141_18_95 | -
CMCBTFU | Iron(III) chelated carboxymycobactin T (R=8 carbon, final carbon is carboxyl group) => Carboxymycobactin T (R=8 carbon, final carbon is carboxyl group) + Iron (Fe3+) + H+ | cytosol | - | k141_13_13 and k141_18_95 | -

Subsystem: Redox Metabolism